Pathway: 2-Oxocarboxylic acid metabolism - Buchnera aphidicola 5A (Acyrthosiphon pisum)
KEGG pathway bap01210
Organism: Buchnera aphidicola 5A (Acyrthosiphon pisum) (Prokaryotes > Bacteria > Enterobacteria > Buchnera)
Derived from the reference map by orthology, which does not show that the pathway is active here.
Class: Pathway map

Ornithine biosynthesis, glutamate => ornithine (module M00028, complete in this genome)
1) L-Glutamate => N-Acetyl-L-glutamate. Acetyl-CoA + L-Glutamate <=> CoA + N-Acetyl-L-glutamate (R00259, EC 2.3.1.1). Catalysed by amino-acid N-acetyltransferase: argA (BUAP5A_449).
2) N-Acetyl-L-glutamate => N-Acetyl-L-glutamate 5-phosphate. ATP + N-Acetyl-L-glutamate <=> ADP + N-Acetyl-L-glutamate 5-phosphate (R02649, EC 2.7.2.8). Catalysed by acetylglutamate kinase: argB (BUAP5A_048).
3) N-Acetyl-L-glutamate 5-phosphate => N-Acetyl-L-glutamate 5-semialdehyde. N-Acetyl-L-glutamate 5-semialdehyde + Orthophosphate + NADP+ <=> N-Acetyl-L-glutamate 5-phosphate + NADPH + H+ (R03443, EC 1.2.1.38). Catalysed by N-acetyl-gamma-glutamyl-phosphate reductase: argC (BUAP5A_047).
4) N-Acetyl-L-glutamate 5-semialdehyde => N-Acetylornithine. N-Acetylornithine + 2-Oxoglutarate <=> N-Acetyl-L-glutamate 5-semialdehyde + L-Glutamate (R02283, EC 2.6.1.11). Catalysed by acetylornithine/N-succinyldiaminopimelate aminotransferase: argD (BUAP5A_527).
5) N-Acetylornithine => L-Ornithine. N-Acetylornithine + H2O <=> Acetate + L-Ornithine (R00669, EC 3.5.1.16). Catalysed by acetylornithine deacetylase: argE (BUAP5A_046).

Valine/isoleucine biosynthesis, pyruvate => valine / 2-oxobutanoate => isoleucine (module M00019, partly present)
1) Pyruvate => (S)-2-Acetolactate. (S)-2-Acetolactate + CO2 <=> 2 Pyruvate (R00226, EC 2.2.1.6). Catalysed by acetolactate synthase I/II/III large subunit: ilvI (BUAP5A_222); acetolactate synthase I/III small subunit: ilvH (BUAP5A_221).
2) (S)-2-Acetolactate <=> 3-Hydroxy-3-methyl-2-oxobutanoic acid (R05071, EC 1.1.1.86). Catalysed by ketol-acid reductoisomerase: ilvC (BUAP5A_591).
3) 3-Hydroxy-3-methyl-2-oxobutanoic acid => (R)-2,3-Dihydroxy-3-methylbutanoate. (R)-2,3-Dihydroxy-3-methylbutanoate + NADP+ <=> 3-Hydroxy-3-methyl-2-oxobutanoic acid + NADPH + H+ (R04440, EC 1.1.1.86). Catalysed by ketol-acid reductoisomerase: ilvC.
* Alternative to steps 2-3: (S)-2-Acetolactate => (R)-2,3-Dihydroxy-3-methylbutanoate. (R)-2,3-Dihydroxy-3-methylbutanoate + NADP+ <=> (S)-2-Acetolactate + NADPH + H+ (R04439, EC 1.1.1.86). Catalysed by ketol-acid reductoisomerase: ilvC.
4) (R)-2,3-Dihydroxy-3-methylbutanoate => 3-Methyl-2-oxobutanoic acid. (R)-2,3-Dihydroxy-3-methylbutanoate <=> 3-Methyl-2-oxobutanoic acid + H2O (R04441, EC 4.2.1.9). Catalysed by dihydroxy-acid dehydratase: ilvD (BUAP5A_592).
5) 3-Methyl-2-oxobutanoic acid <=> L-Valine. Reaction R01214. No gene is listed for this step.
6) New starting compound: 2-Oxobutanoate => (S)-2-Aceto-2-hydroxybutanoate. Pyruvate + 2-Oxobutanoate <=> (S)-2-Aceto-2-hydroxybutanoate + CO2 (R08648, EC 2.2.1.6). Catalysed by acetolactate synthase I/II/III large subunit: ilvI; acetolactate synthase I/III small subunit: ilvH.
7) (S)-2-Aceto-2-hydroxybutanoate <=> (R)-3-Hydroxy-3-methyl-2-oxopentanoate (R05069, EC 1.1.1.86). Catalysed by ketol-acid reductoisomerase: ilvC.
8) (R)-3-Hydroxy-3-methyl-2-oxopentanoate => (R)-2,3-Dihydroxy-3-methylpentanoate. (R)-2,3-Dihydroxy-3-methylpentanoate + NADP+ <=> (R)-3-Hydroxy-3-methyl-2-oxopentanoate + NADPH + H+ (R05068, EC 1.1.1.86). Catalysed by ketol-acid reductoisomerase: ilvC.
9) (R)-2,3-Dihydroxy-3-methylpentanoate => (S)-3-Methyl-2-oxopentanoic acid. (R)-2,3-Dihydroxy-3-methylpentanoate <=> (S)-3-Methyl-2-oxopentanoic acid + H2O (R05070, EC 4.2.1.9). Catalysed by dihydroxy-acid dehydratase: ilvD.
10) (S)-3-Methyl-2-oxopentanoic acid <=> L-Isoleucine. Reaction R02199. No gene is listed for this step.

Further reactions
* 4-Phospho-L-aspartate => L-Aspartate 4-semialdehyde. L-Aspartate 4-semialdehyde + Orthophosphate + NADP+ <=> 4-Phospho-L-aspartate + NADPH + H+ (R02291, EC 1.2.1.11). Catalysed by aspartate-semialdehyde dehydrogenase: asd (BUAP5A_441).
* 2-Oxoglutarate => Succinyl-CoA. 2-Oxoglutarate + CoA + NAD+ <=> Succinyl-CoA + CO2 + NADH + H+ (R08549, EC 1.2.1.105). Catalysed by 2-oxoglutarate dehydrogenase E1 component: sucA (BUAP5A_296); dihydrolipoyl dehydrogenase: lpdA (BUAP5A_204); 2-oxoglutarate dehydrogenase E2 component (dihydrolipoamide succinyltransferase): sucB (BUAP5A_297).
* 2-Oxoadipate => Glutaryl-CoA. 2-Oxoadipate + CoA + NAD+ <=> Glutaryl-CoA + CO2 + NADH + H+ (R01933, EC 1.2.1.-). Catalysed by dihydrolipoyl dehydrogenase: lpdA; 2-oxoglutarate dehydrogenase E2 component (dihydrolipoamide succinyltransferase): sucB.
* Pyruvate => Acetyl-CoA. Pyruvate + CoA + NAD+ <=> Acetyl-CoA + CO2 + NADH + H+ (R00209, EC 1.2.1.104). Catalysed by pyruvate dehydrogenase E1 component: aceE (BUAP5A_202); dihydrolipoyl dehydrogenase: lpdA; pyruvate dehydrogenase E2 component (dihydrolipoyllysine-residue acetyltransferase): aceF (BUAP5A_203).
* 3-Methyl-2-oxobutanoic acid => 2-Methylpropanoyl-CoA. 3-Methyl-2-oxobutanoic acid + CoA + NAD+ <=> 2-Methylpropanoyl-CoA + CO2 + NADH + H+ (R01210, EC 1.2.1.25). Catalysed by dihydrolipoyl dehydrogenase: lpdA.
* (S)-3-Methyl-2-oxopentanoic acid => (S)-2-Methylbutanoyl-CoA. (S)-3-Methyl-2-oxopentanoic acid + CoA + NAD+ <=> (S)-2-Methylbutanoyl-CoA + CO2 + NADH + H+ (R03171, EC 1.2.1.25). Catalysed by dihydrolipoyl dehydrogenase: lpdA.
* 4-Methyl-2-oxopentanoate => 3-Methylbutanoyl-CoA. 4-Methyl-2-oxopentanoate + CoA + NAD+ <=> 3-Methylbutanoyl-CoA + CO2 + NADH + H+ (R01651, EC 1.2.1.25). Catalysed by dihydrolipoyl dehydrogenase: lpdA.

Modules complete in this genome
* Ornithine biosynthesis, glutamate => ornithine (M00028)
* Pyruvate oxidation, pyruvate => acetyl-CoA (M00307)
